One subsystem of A_muciniphila (behzadk/ParaGEM), a genome-scale metabolic model of an organism or community that the file does not name: 3 reactions and 3 genes.
The model file names no subsystems; reactions are grouped by the subsystem or pathway that their identifiers have in BiGG, VMH, KEGG or MetaCyc, so a group may be only a fragment of its pathway.

1. Glycine C acetyltransferase  irreversible, EC 2.3.1.37
   L-2-Amino-3-oxobutanoate + CoA => Acetyl-CoA + Glycine  (cytosol)
   Genes: ACD03922_1

2. HSDx, EC 1.1.1.3
   L-Homoserine + NAD+ <=> L-Aspartate 4-semialdehyde + H+ + NADH  (cytosol)
   Genes: ACD05777_1

3. Threonine aldolase, EC 4.1.2.5
   L-Threonine => Acetaldehyde + Glycine  (cytosol)
   Genes: ACD04987_1

Subsystem: Glycine, serine, alanine, and threonine metabolism